AGORA2 Streptococcus agalactiae GB00922: Fatty acid oxidation
Organism: Streptococcus agalactiae GB00922
11 reactions and 11 genes.

- Acetyl-CoA + Butanoyl-CoA <=> 3-Oxohexanoyl-CoA + CoA in the cytosol. acetyl-CoA C-acyltransferase (butanoyl-CoA) (r) (EC 2.3.1.16), encoded by SAG0359_RS117845 or (WP_000796102.1 or SAG0359_RS117845).
- Acetyl-CoA + Hexanoyl-CoA (n-C6:0CoA) <=> 3-Oxooctanoyl-CoA + CoA in the cytosol. acetyl-CoA C-acyltransferase (hexanoyl-CoA) (r) (EC 2.3.1.16), encoded by SAG0359_RS117845.
- Acetyl-CoA + Octanoyl-CoA (n-C8:0CoA) <=> 3-Oxodecanoyl-CoA + CoA in the cytosol. acetyl-CoA C-acyltransferase (octanoyl-CoA) (r) (EC 2.3.1.16), encoded by SAG0359_RS117845.
- Acetyl-CoA + Decanoyl-CoA (n-C10:0CoA) <=> 3-Oxododecanoyl-CoA + CoA in the cytosol. acetyl-CoA C-acyltransferase (decanoyl-CoA) (r) (EC 2.3.1.16), encoded by SAG0359_RS117845.
- Acetyl-CoA + Dodecanoyl-CoA (n-C12:0CoA) <=> 3-Oxotetradecanoyl-CoA + CoA in the cytosol. acetyl-CoA C-acyltransferase (dodecanoyl-CoA) (r) (EC 2.3.1.16), encoded by SAG0359_RS117845.
- Acetyl-CoA + Tetradecanoyl-CoA (n-C14:0CoA) <=> 3-oxopalmitoyl-CoA(4-) + CoA in the cytosol. acetyl-CoA C-acyltransferase (tetradecanoyl-CoA) (r) (EC 2.3.1.16), encoded by SAG0359_RS117845.
- acyl carrier protein + Acetyl-CoA <=> Acetyl-ACP + CoA in the cytosol. Acetyl Coenzyme A Acp Transacylase (EC 2.3.1.38), encoded by SAG0359_RS121120 and (SAG0359_RS117370 or SAG0359_RS121145).
- (S)-3-Hydroxyacyl-CoA + NAD+ <=> 3-Oxoacyl-CoA + H+ + NADH in the cytosol. (3S)-3-Hydroxyacyl-CoA:NAD+ oxidoreductase, encoded by SAG0359_RS114250.
- 3-Hydroxybutanoyl-CoA + NADP+ <=> Acetoacetyl-CoA + 2 H+ + NADPH in the cytosol. (S)-3-Hydroxybutanoyl-CoA:NADP+ oxidoreductase, encoded by SAG0359_RS114250 or WP_000153119.1.
- acyl carrier protein + Malonyl-CoA <=> CoA + Malonyl-[acyl-carrier protein] in the cytosol. Malonyl Coenzyme A-Acp Transacylase (EC 2.3.1.85), encoded by SAG0359_RS121135 or fabD [WP_001044779.1].
- O2 + Palmitoyl-CoA (n-C16:0CoA) + All-trans-Retinol => Retinyl Palmitate + CoA + H2O in the cytosol. Palmitoyl-CoA:retinol O-acyltransferase, encoded by SAG0359_RS115300 or WP_032455382.1.